Cardiolipin Biosynthesis CL(a-13:0/i-20:0/i-13:0/i-13:0) (SMP0047967, PW048873)

Organism: Homo sapiens
Category: Disease

Reactions:
1. NADH + Dihydroxyacetone phosphate + Hydrogen Ion => NAD + Glycerol 3-phosphate; enzyme: Glycerol-3-phosphate dehydrogenase [NAD(+)], cytoplasmic (GPD1)
2. Anteisotridecanoyl-CoA + Glycerol 3-phosphate => Coenzyme A + LPA(a-13:0/0:0); enzyme: Glycerol-3-phosphate acyltransferase 1, mitochondrial (GPAM)
3. LPA(a-13:0/0:0) + Isoeicosanoyl-CoA => Coenzyme A + PA(a-13:0/i-20:0); enzyme: 1-acyl-sn-glycerol-3-phosphate acyltransferase epsilon (AGPAT5)
4. Cytidine triphosphate + PA(a-13:0/i-20:0) => CDP-DG(a-13:0/i-20:0) + Pyrophosphate; enzyme: Phosphatidate cytidylyltransferase 2 (CDS2); EC 2.7.7.41
5. CDP-DG(a-13:0/i-20:0) + Glycerol 3-phosphate => Cytidine monophosphate + PGP(a-13:0/i-20:0); enzyme: CDP-diacylglycerol--glycerol-3-phosphate 3-phosphatidyltransferase, mitochondrial (PGS1); EC 2.7.8.5
6. Water + PGP(a-13:0/i-20:0) => PG(a-13:0/i-20:0) + Phosphate; enzyme: Phosphatidylglycerophosphatase and protein-tyrosine phosphatase 1 (PTPMT1)
7. PG(a-13:0/i-20:0) + CDP-DG(i-13:0/i-13:0) => CL(a-13:0/i-20:0/i-13:0/i-13:0) + Cytidine monophosphate; enzyme: Cardiolipin synthase (CRLS1)

Linked pathways:
Glycolysis via Dihydroxyacetone phosphate

Proteins:
Phosphatidate cytidylyltransferase 2 (CDS2, O95674); Cardiolipin synthase (CRLS1, Q9UJA2); CDP-diacylglycerol--glycerol-3-phosphate 3-phosphatidyltransferase, mitochondrial (PGS1, Q32NB8); Glycerol-3-phosphate acyltransferase 1, mitochondrial (GPAM, Q9HCL2); Glycerol-3-phosphate dehydrogenase [NAD(+)], cytoplasmic (GPD1, P21695); Phosphatidylglycerophosphatase and protein-tyrosine phosphatase 1 (PTPMT1, Q8WUK0); 1-acyl-sn-glycerol-3-phosphate acyltransferase epsilon (AGPAT5, Q9NUQ2)

Metabolites:
Anteisotridecanoyl-CoA; CDP-DG(a-13:0/i-20:0); CDP-DG(i-13:0/i-13:0); CL(a-13:0/i-20:0/i-13:0/i-13:0); Coenzyme A; Cytidine monophosphate; Cytidine triphosphate; Dihydroxyacetone phosphate; Glycerol 3-phosphate; Hydrogen Ion; Isoeicosanoyl-CoA; LPA(a-13:0/0:0); NAD; NADH; PA(a-13:0/i-20:0); PG(a-13:0/i-20:0); PGP(a-13:0/i-20:0); Phosphate; Pyrophosphate; Water

Summary:
Cardiolipin (CL) is an important component of the inner mitochondrial membrane where it constitutes about 20% of the total lipid composition. It is essential for the optimal function of numerous enzymes that are involved in mitochondrial energy metabolism. (Wikipedia) Cardiolipin biosynthesis occurs mainly in the mitochondria, but there also exists an alternative synthesis route for CDP-diacylglycerol that takes place in the endoplasmic reticulum. This second route may supplement this pathway. All membrane-localized enzymes are coloured dark green in the image. First, dihydroxyacetone phosphate (or glycerone phosphate) from glycolysis is used by the cytosolic enzyme glycerol-3-phosphate dehydrogenase [NAD(+)] to synthesize sn-glycerol 3-phosphate. Second, the mitochondrial outer membrane enzyme glycerol-3-phosphate acyltransferase esterifies an acyl-group to the sn-1 position of sn-glycerol 3-phosphate to form 1-acyl-sn-glycerol 3-phosphate (lysophosphatidic acid or LPA). Third, the enzyme 1-acyl-sn-glycerol-3-phosphate acyltransferase converts LPA into phosphatidic acid (PA or 1,2-diacyl-sn-glycerol 3-phosphate) by esterifying an acyl-group to the sn-2 position of the glycerol backbone. PA is then transferred to the inner mitochondrial membrane to continue cardiolipin synthesis. Fourth, magnesium-dependent phosphatidate cytidylyltransferase catalyzes the conversion of PA into CDP-diacylglycerol. Fifth, CDP-diacylglycerol--glycerol-3-phosphate 3-phosphatidyltransferase synthesizes phosphatidylglycerophosphate (PGP). Sixth, phosphatidylglycerophosphatase and protein-tyrosine phosphatase dephosphorylates PGP to form phosphatidylglycerol (PG). Last, cardiolipin synthase catalyzes the synthesis of cardiolipin by transferring a phosphatidyl group from a second CDP-diacylglycerol to PG. It requires a divalent metal cation cofactor. Newly synthesized cardiolipins undergo remodeling, a process carried out by the enzyme tafazzin. A mutated tafazzin gene disrupts this post-synthetic remodeling and causes Barth syndrome (BTHS), an X-linked human disease (PMID: 16973164). BTHS patients seem to lack acyl specificity and consequently, many potential cardiolipin species can exist (PMID: 16226238).

References:
PMID 16678169, PMID 21173190, PMID 22409430, PMID 18238778, PMID 16460752, PMID 24549054, PMID 7772607, PMID 14702039, PMID 17974005